One subsystem of Path2Models BMID000000140278, a genome-scale metabolic model of Anaplasma centrale (strain Israel): 2 reactions and 3 genes.
The model assigns no subsystems; reactions are grouped by the KEGG pathway of their KEGG reaction, so a group may be only a fragment of its pathway. Arrows are two-way because the pipeline did not curate directions.

- a 1,2-diacylglycerol-3-phosphate + CoA ⇌ 1-acyl-sn-glycerol 3-phosphate + acyl-CoA in the intracellular. acyl-CoA:1-acyl-sn-glycerol-3-phosphate 2-O-acyltransferase (EC 2.3.1.51), encoded by ACIS_00166. KEGG R02241.
- CoA + 1-acyl-sn-glycerol 3-phosphate ⇌ acyl-CoA + sn-glycerol 3-phosphate(2-) in the intracellular. acyl-CoA:sn-glycerol-3-phosphate 1-O-acyltransferase (EC 2.3.1.15), encoded by ACIS_00106 or ACIS_00473. KEGG R00851.

Genes: ACIS_00166, ACIS_00106, ACIS_00473

Subsystem: Glycerolipid metabolism